Glutathione metabolism in Salmonella enterica subsp enterica serovar Typhimurium str U288
Subsystem of AGORA2 Salmonella enterica subsp enterica serovar Typhimurium str U288, a genome-scale metabolic model of Salmonella enterica subsp enterica serovar Typhimurium str U288, version 2.01. It holds 13 reactions and 23 genes.

1. Alanyl Aminopeptidase (Cys-Gly), EC 3.4.11.1, 3.4.11.2, 3.4.11.23, 3.4.13.-, 3.4.13.18
   L-cysteinylglycine + H2O → L-cysteine + Glycine  (cytosol)
   Genes: (WP_001018214.1 or STU288_RS01085) or STU288_RS22810 or STU288_RS01675 or STU288_RS13295 or STU288_RS10335 or (STU288_RS09185 or WP_000133541.1) or (STU288_RS22995 or STU288_RS10335)

2. Gamma-Glutamylcysteine Synthetase, EC 6.3.2.2
   ATP + L-cysteine + L-glutamate → ADP + gamma-L-Glutamyl-L-cysteine + H+ + phosphate  (cytosol)
   Genes: STU288_RS14455 or WP_000611821.1

3. Glutathione Synthetase, EC 6.3.2.3
   ATP + gamma-L-Glutamyl-L-cysteine + Glycine → ADP + Reduced glutathione + H+ + phosphate  (cytosol)
   Genes: WP_000593248.1 or STU288_RS15865

4. Glutathione: 15-HPETE oxidoreductase
   15(S)-HPETE(1-) + 2 Reduced glutathione ⇌ Oxidized glutathione + H2O + (15S)-15-Hydroxy-5,8,11-cis-13-trans-eicosatetraenoate  (cytosol)
   Genes: STU288_RS03145 or WP_001181565.1

5. glutathione disulfide reductase, EC 1.8.1.7
   2 Reduced glutathione + NADP+ ⇌ Oxidized glutathione + H+ + NADPH  (cytosol)
   Genes: STU288_RS18375

6. Glutathione Peroxidase, EC 1.11.1.9
   2 Reduced glutathione + Hydrogen peroxide → Oxidized glutathione + 2 H2O  (cytosol)
   Genes: (STU288_RS03145 or WP_001181565.1) or (WP_001181565.1 or STU288_RS03145)

7. Glutathione:poly(4-glutamyl-cysteinyl)glycine 4-glutamylcysteinyltransferase
   (gamma-Glutamylcysteine)n-glycine + Reduced glutathione ⇌ [Glu(-Cys)]n+1-Gly + Glycine  (cytosol)
   Genes: WP_000805096.1

8. (5-L-Glutamyl)-L-Amino-Acid 5-Glutamyltransferase (Cyclizing), EC 2.3.2.4
   gamma-L-Glutamyl-L-cysteine → 5-oxoprolinate + L-cysteine  (cytosol)
   Genes: WP_001219167.1

9. 5-Oxoproline Amidohydrolase (ATP-Hydrolysing) (Ir), EC 3.5.2.9
   5-oxoprolinate + ATP + 2 H2O → ADP + L-glutamate + H+ + phosphate  (cytosol)
   Genes: STU288_RS15780 or WP_000105550.1

10. (5-Glutamyl)-peptide:amino-acid 5-glutamyltransferase, EC 2.3.2.2
   L-3-Cyanoalanine + L-glutamate + H+ ⇌ gamma-Glutamyl-beta-cyanoalanine + H2O  (cytosol)
   Genes: STU288_RS18145

11. (5-Glutamyl)-peptide:amino-acid 5-glutamyltransferase, EC 2.3.2.2
   L-3-Cyanoalanine + L-glutamate + 2 H+ → gamma-Glutamyl-3-aminopropiononitrile + CO2 + H2O  (cytosol)
   Genes: STU288_RS18145

12. Gamma-glutamyltransferase, EC 2.3.2.2
   L-cysteinylglycine + L-glutamate → Reduced glutathione + H2O  (cytosol)
   Genes: STU288_RS18145

13. trypanothione:hydroperoxide oxidoreductase
   N1,N8-Bis(glutathionyl)spermidine + Hydroperoxide ⇌ H2O + ROH + Trypanothione disulfide  (cytosol)
   Genes: WP_000152297.1 or WP_001068686.1

Genes: STU288_RS18145, WP_001018214.1, STU288_RS01085, STU288_RS22810, STU288_RS01675, STU288_RS13295, STU288_RS10335, STU288_RS09185, WP_000133541.1, STU288_RS22995, STU288_RS14455, WP_000611821.1, STU288_RS03145, WP_001181565.1, STU288_RS18375, WP_000593248.1, STU288_RS15865, STU288_RS15780, WP_000105550.1, WP_000805096.1, WP_000152297.1, WP_001068686.1, WP_001219167.1